retinoate biosynthesis I in an organism or community that the file does not name
Subsystem of Mergem of CHO translated to metanetx (mergem v1.1.0) (natJimenez/eukaryo_methods), a genome-scale metabolic model of an organism or community that the file does not name. It holds 4 reactions and 31 genes.

- all-trans-retinol + a plasma retinol-binding protein ⇌ an all-trans-retinol-(plasma-retinol-binding-protein) in the cytosol. RXN-12549, no gene assigned.
- an all-trans retinol-[cellular-retinol-binding-protein] + NAD+ → an all-trans retinal-[cellular-retinol-binding-protein] + NADH + H+ in the cytosol. all-trans-retinol dehydrogenase, encoded by gp_EGW__ONE____TWO____FIVE____THREE____FIVE______FOUR____SIX______ONE__ or gp_EGV__NINE____EIGHT____FOUR____TWO____SEVEN______FOUR____SIX______ONE__ or gp_EGW__ZERO____TWO____TWO____FIVE____FIVE______FOUR____SIX______ONE__ or gp_EGV__NINE____EIGHT____SIX____ONE____NINE______FOUR____SIX______ONE__ or gp_EGV__NINE____FIVE____SIX____FOUR____ONE______FOUR____SIX______ONE__ or gp_EGW__ONE____FIVE____ONE____ONE____SEVEN______FOUR____SIX______ONE__ or gp_EGV__NINE____THREE____ZERO____EIGHT____SIX______FOUR____SIX______ONE__ or gp_EGW__ONE____FIVE____ONE____ONE____ONE______FOUR____SIX______ONE__ or gp_EGV__NINE____FIVE____ZERO____NINE____THREE______FOUR____SIX______ONE__ or gp_EGW__ONE____TWO____FOUR____EIGHT____THREE______FOUR____SIX______ONE__ or gp_EGV__NINE____FIVE____ZERO____NINE____FOUR______FOUR____SIX______ONE__ or gp_EGW__ONE____FOUR____FOUR____ONE____THREE______FOUR____SIX______ONE__ or gp_EGW__ONE____TWO____FOUR____EIGHT____SIX______FOUR____SIX______ONE__ or gp_EGW__ONE____TWO____FOUR____EIGHT____FIVE______FOUR____SIX______ONE__ or gp_EGW__ONE____THREE____EIGHT____EIGHT____SEVEN______FOUR____SIX______ONE__ or gp_EGV__NINE____ONE____EIGHT____SIX____FOUR______FOUR____SIX______ONE__ or gp_EGW__ONE____TWO____FOUR____EIGHT____FOUR______FOUR____SIX______ONE__ or gp_EGW__ONE____TWO____FIVE____THREE____SIX______FOUR____SIX______ONE__ or gp_EGV__NINE____NINE____EIGHT____NINE____FIVE______FOUR____SIX______ONE__ or gp_EGV__NINE____ONE____EIGHT____SIX____THREE______FOUR____SIX______ONE__ or gp_EGW__ZERO____FIVE____FOUR____TWO____ONE______FOUR____SIX______ONE__ or gp_EGV__NINE____SIX____TWO____ONE____SIX______FOUR____SIX______ONE__.
- an all-trans retinal-[cellular-retinol-binding-protein] + NAD+ + H2O → all-trans-retinoate + NADH + 2 H+ + a cellular-retinol-binding protein in the cytosol. all-trans-retinal dehydrogenase, encoded by gp_EGV__NINE____FIVE____ZERO____NINE____THREE______FOUR____SIX______ONE__ or gp_EGW__ZERO____SEVEN____FOUR____THREE____ONE______FOUR____SIX______ONE__ or gp_EGV__NINE____FIVE____ZERO____NINE____FOUR______FOUR____SIX______ONE__ or gp_EGV__NINE____NINE____EIGHT____NINE____FIVE______FOUR____SIX______ONE__ or gp_EGW__ONE____FOUR____ZERO____FIVE____TWO______FOUR____SIX______ONE__ or gp_EGW__ZERO____TWO____FIVE____ONE____SIX______FOUR____SIX______ONE__ or gp_EGW__ZERO____SEVEN____NINE____ONE____SIX______FOUR____SIX______ONE__ or gp_EGW__ONE____FOUR____TWO____THREE____NINE______FOUR____SIX______ONE__ or gp_EGW__ZERO____SIX____FIVE____FIVE____SIX______FOUR____SIX______ONE__ or gp_EGW__ZERO____TWO____FIVE____ONE____SEVEN______FOUR____SIX______ONE__ or gp_EGW__ONE____FOUR____ZERO____FIVE____THREE______FOUR____SIX______ONE__ or gp_EGW__ONE____FOUR____ZERO____FIVE____ONE______FOUR____SIX______ONE__.
- all-trans-retinol + a cellular-retinol-binding protein → an all-trans retinol-[cellular-retinol-binding-protein] in the cytosol. RXN-12548, no gene assigned.

Genes: gp_EGW__ONE____TWO____FIVE____THREE____FIVE______FOUR____SIX______ONE__, gp_EGV__NINE____EIGHT____FOUR____TWO____SEVEN______FOUR____SIX______ONE__, gp_EGW__ZERO____TWO____TWO____FIVE____FIVE______FOUR____SIX______ONE__, gp_EGV__NINE____EIGHT____SIX____ONE____NINE______FOUR____SIX______ONE__, gp_EGV__NINE____FIVE____SIX____FOUR____ONE______FOUR____SIX______ONE__, gp_EGW__ONE____FIVE____ONE____ONE____SEVEN______FOUR____SIX______ONE__, gp_EGV__NINE____THREE____ZERO____EIGHT____SIX______FOUR____SIX______ONE__, gp_EGW__ONE____FIVE____ONE____ONE____ONE______FOUR____SIX______ONE__, gp_EGV__NINE____FIVE____ZERO____NINE____THREE______FOUR____SIX______ONE__, gp_EGW__ONE____TWO____FOUR____EIGHT____THREE______FOUR____SIX______ONE__, gp_EGV__NINE____FIVE____ZERO____NINE____FOUR______FOUR____SIX______ONE__, gp_EGW__ONE____FOUR____FOUR____ONE____THREE______FOUR____SIX______ONE__, gp_EGW__ONE____TWO____FOUR____EIGHT____SIX______FOUR____SIX______ONE__, gp_EGW__ONE____TWO____FOUR____EIGHT____FIVE______FOUR____SIX______ONE__, gp_EGW__ONE____THREE____EIGHT____EIGHT____SEVEN______FOUR____SIX______ONE__, gp_EGV__NINE____ONE____EIGHT____SIX____FOUR______FOUR____SIX______ONE__, gp_EGW__ONE____TWO____FOUR____EIGHT____FOUR______FOUR____SIX______ONE__, gp_EGW__ONE____TWO____FIVE____THREE____SIX______FOUR____SIX______ONE__, gp_EGV__NINE____NINE____EIGHT____NINE____FIVE______FOUR____SIX______ONE__, gp_EGV__NINE____ONE____EIGHT____SIX____THREE______FOUR____SIX______ONE__, gp_EGW__ZERO____FIVE____FOUR____TWO____ONE______FOUR____SIX______ONE__, gp_EGV__NINE____SIX____TWO____ONE____SIX______FOUR____SIX______ONE__, gp_EGW__ZERO____SEVEN____FOUR____THREE____ONE______FOUR____SIX______ONE__, gp_EGW__ONE____FOUR____ZERO____FIVE____TWO______FOUR____SIX______ONE__, gp_EGW__ZERO____TWO____FIVE____ONE____SIX______FOUR____SIX______ONE__, gp_EGW__ZERO____SEVEN____NINE____ONE____SIX______FOUR____SIX______ONE__, gp_EGW__ONE____FOUR____TWO____THREE____NINE______FOUR____SIX______ONE__, gp_EGW__ZERO____SIX____FIVE____FIVE____SIX______FOUR____SIX______ONE__, gp_EGW__ZERO____TWO____FIVE____ONE____SEVEN______FOUR____SIX______ONE__, gp_EGW__ONE____FOUR____ZERO____FIVE____THREE______FOUR____SIX______ONE__, gp_EGW__ONE____FOUR____ZERO____FIVE____ONE______FOUR____SIX______ONE__